One subsystem of A3M17 (sirno/niche_expansion_data), a genome-scale metabolic model of an organism or community that the file does not name: 19 reactions and 15 genes.
The model file names no subsystems; reactions are grouped by the subsystem or pathway that their identifiers have in BiGG, VMH, KEGG or MetaCyc, so a group may be only a fragment of its pathway.

reaction | equation | compartment | EC | gene rule | PMID
Homoserine O trans acetylase | Acetyl-CoA + L-Homoserine <-> CoA + O Acetyl L homoserine | cytosol | 2.3.1.31 | SEED_fig_6666666_289164_peg_2368 or SEED_fig_6666666_289164_peg_3000 or SEED_fig_6666666_289164_peg_3151 or SEED_fig_6666666_289164_peg_4193 | -
O acetylhomoserine  thiol  lyase | Hydrogen sulfide + O Acetyl L homoserine -> Acetate + H+ + L-Homocysteine | cytosol | 2.5.1.49 | SEED_fig_6666666_289164_peg_2285 or SEED_fig_6666666_289164_peg_3151 | -
Adenosylhomocysteinase | S-Adenosyl-L-homocysteine + H2O <-> Adenosine + L-Homocysteine | cytosol | 3.3.1.1 | SEED_fig_6666666_289164_peg_4002 | -
Homocysteine S-methyltransferase | S-Adenosyl-L-methionine + L-Homocysteine -> S-Adenosyl-L-homocysteine + H+ + L-Methionine | cytosol | 2.1.1.10 | SEED_fig_6666666_289164_peg_2197 | -
Cytosine 5 methyltransferase | S-Adenosyl-L-methionine + Cytosine <-> S-Adenosyl-L-homocysteine + H+ + 5-Methylcytosine | cytosol | 2.1.1.37 | - | -
Methionine adenosyltransferase | ATP + H2O + L-Methionine -> S-Adenosyl-L-methionine + Phosphate + Diphosphate | cytosol | 2.5.1.6 | SEED_fig_6666666_289164_peg_2047 | -
Methionine g lyase | H2O + L-Methionine -> 2-Oxobutanoate + Ammonium + Methanethiol | cytosol | 4.4.1.11 | SEED_fig_6666666_289164_peg_2285 | -
Methionine oxidation (spontaneous) | Hydrogen peroxide + L-Methionine -> H2O + L-Methionine Sulfoxide | cytosol | - | none (spontaneous) | -
L-methionine-S-oxide reductase | L-Methionine Sulfoxide + Reduced thioredoxin -> H2O + L-Methionine + Oxidized thioredoxin | cytosol | 1.8.4.14 | SEED_fig_6666666_289164_peg_2221 or SEED_fig_6666666_289164_peg_2697 or SEED_fig_6666666_289164_peg_2698 or SEED_fig_6666666_289164_peg_3985 | -
Methionine oxidation 2 (spontaneous) | Hydrogen peroxide + L-Methionine -> H2O + L-methionine-R-sulfoxide | cytosol | - | none (spontaneous) | -
L-methionine-R-sulfoxide reductase | L-methionine-R-sulfoxide + Reduced thioredoxin -> H2O + L-Methionine + Oxidized thioredoxin | cytosol | 1.8.4.14 | SEED_fig_6666666_289164_peg_2221 or SEED_fig_6666666_289164_peg_2697 or SEED_fig_6666666_289164_peg_3985 | -
Methionine synthase | 5-Methyltetrahydrofolate + L-Homocysteine -> H+ + L-Methionine + 5,6,7,8-Tetrahydrofolate | cytosol | 2.1.1.13 | SEED_fig_6666666_289164_peg_1653 | -
Metb1 | L-Cysteine + O Acetyl L homoserine -> Acetate + L-Cystathionine + H+ | cytosol | 2.5.1.48 | SEED_fig_6666666_289164_peg_2285 | -
Cystathionine g lyase | L-Cystathionine + H2O -> 2-Oxobutanoate + L-Cysteine + Ammonium | cytosol | 4.4.1.1 | SEED_fig_6666666_289164_peg_2285 | -
O-succinylhomoserine lyase (L-cysteine) | L-Cysteine + O-Succinyl-L-homoserine -> L-Cystathionine + H+ + Succinate | cytosol | 2.5.1.48 | SEED_fig_6666666_289164_peg_2285 or SEED_fig_6666666_289164_peg_3151 or SEED_fig_6666666_289164_peg_3390 | -
Cystathionine b-lyase | L-Cystathionine + H2O -> L-Homocysteine + Ammonium + Pyruvate | cytosol | 4.4.1.8 | SEED_fig_6666666_289164_peg_2285 or SEED_fig_6666666_289164_peg_3151 or SEED_fig_6666666_289164_peg_4263 | -
Homoserine O-succinyltransferase | L-Homoserine + Succinyl-CoA -> CoA + O-Succinyl-L-homoserine | cytosol | 2.3.1.46 | SEED_fig_6666666_289164_peg_3000 | -
O-succinylhomoserine lyase (H2S) | Hydrogen sulfide + O-Succinyl-L-homoserine -> H+ + L-Homocysteine + Succinate | cytosol | 2.5.1.48 | SEED_fig_6666666_289164_peg_2285 or SEED_fig_6666666_289164_peg_3151 | -
O succinylhomoserine lyase  elimination   reversible | H2O + O-Succinyl-L-homoserine -> 2-Oxobutanoate + H+ + Ammonium + Succinate | cytosol | 4.2.99.9 | SEED_fig_6666666_289164_peg_2285 or SEED_fig_6666666_289164_peg_3390 | -

Subsystem: Methionine Metabolism